A KEGG organism pathway
Organism: Bradyrhizobium genosp. P (Prokaryotes > Bacteria > Alphaproteobacteria > Bradyrhizobium) (part 8 of 10)
Projected from a reference pathway through KEGG orthologs, so not all of it need apply to this organism.

[Further reactions]
  GTP <=> 3',5'-Cyclic GMP. GTP <=> 3',5'-Cyclic GMP + Diphosphate (R00434, EC 4.6.1.1). Catalysed by adenylate cyclase: ACP2YO_06480, ACP2YO_17640, ACP2YO_20375, ACP2YO_22265, ACP2YO_28455, ACP2YO_34215, ACP2YO_34960, ACP2YO_35585, ACP2YO_37625, ACP2YO_37830, ACP2YO_39290, ACP2YO_43075, ACP2YO_43085, ACP2YO_43185, ACP2YO_45415, ACP2YO_46095, ACP2YO_47505.
  Guanine <=> GMP. GMP + Diphosphate <=> Guanine + 5-Phospho-alpha-D-ribose 1-diphosphate (R01229, EC 2.4.2.22). Catalysed by xanthine phosphoribosyltransferase: gpt (ACP2YO_17800).
  Xanthine <=> Xanthosine 5'-phosphate. Xanthosine 5'-phosphate + Diphosphate <=> Xanthine + 5-Phospho-alpha-D-ribose 1-diphosphate (R02142, EC 2.4.2.22). Catalysed by xanthine phosphoribosyltransferase: gpt.
  Xanthosine 5'-phosphate <=> Xanthosine. Xanthosine 5'-phosphate + H2O <=> Xanthosine + Orthophosphate (R02719, EC 3.1.3.5). Catalysed by 5'-nucleotidase: ACP2YO_34905; 5'/3'-nucleotidase: surE.
  dGTP <=> dGMP. dGTP + H2O <=> dGMP + Diphosphate (R01855, EC 3.6.1.-). Catalysed by XTP/dITP diphosphohydrolase: rdgB (ACP2YO_00970).
  dGTP <=> Deoxyguanosine. dGTP + H2O <=> Deoxyguanosine + Triphosphate (R01856, EC 3.1.5.1). Catalysed by dGTPase: ACP2YO_23635.
  Deoxyguanosine <=> dGMP. dGMP + H2O <=> Deoxyguanosine + Orthophosphate (R01968, EC 3.1.3.5, 3.1.3.89). Catalysed by 5'-nucleotidase: ACP2YO_34905; 5'/3'-nucleotidase: surE; 5'-nucleotidase: ACP2YO_11260.
  Dihydrofolate <=> Folate. Dihydrofolate + NAD+ <=> Folate + NADH + H+ (R02235, EC 1.5.1.3). Catalysed by dihydrofolate reductase: ACP2YO_37715.
  Folate <=> Tetrahydrofolate. Tetrahydrofolate + 2 NAD+ <=> Folate + 2 NADH + 2 H+ (R00937, EC 1.5.1.3). Catalysed by dihydrofolate reductase: ACP2YO_37715.
  Tetrahydrofolate <=> 10-Formyltetrahydrofolate. 10-Formyltetrahydrofolate + H2O <=> Formate + Tetrahydrofolate (R00944, EC 3.5.1.10). Catalysed by formyltetrahydrofolate deformylase: purU (ACP2YO_08465), purU (ACP2YO_16325).
  Folinic acid <=> 5,10-Methenyltetrahydrofolate. ATP + Folinic acid + H+ <=> ADP + Orthophosphate + 5,10-Methenyltetrahydrofolate (R02301, EC 6.3.3.2). Catalysed by 5-formyltetrahydrofolate cyclo-ligase: ACP2YO_42645, ACP2YO_43540.
  Tetrahydrofolate <=> 10-Formyltetrahydrofolate. L-Methionyl-tRNA + 10-Formyltetrahydrofolate <=> Tetrahydrofolate + N-Formylmethionyl-tRNA (R03940, EC 2.1.2.9). Catalysed by methionyl-tRNA formyltransferase: fmt (ACP2YO_03555), ACP2YO_23980.
  Tetrahydrofolate <=> 5,10-Methenyltetrahydrofolate. 5'-Phosphoribosylglycinamide + 5,10-Methenyltetrahydrofolate + H2O <=> 5'-Phosphoribosyl-N-formylglycinamide + Tetrahydrofolate (R04326, EC 2.1.2.2). Catalysed by phosphoribosylglycinamide formyltransferase 1: purN.
  Folate <=> Tetrahydrofolate. Tetrahydrofolate + 2 NADP+ <=> Folate + 2 NADPH + 2 H+ (R00940, EC 1.5.1.3). Catalysed by dihydrofolate reductase: ACP2YO_37715.
  Dihydrofolate <=> Folate. Dihydrofolate + NADP+ <=> Folate + NADPH + H+ (R02236, EC 1.5.1.3). Catalysed by dihydrofolate reductase: ACP2YO_37715.
  L-Methionine <=> Methanethiol. O-Acetyl-L-homoserine + Methanethiol <=> L-Methionine + Acetate (R00651, EC 2.5.1.49). Catalysed by O-acetylhomoserine (thiol)-lyase: ACP2YO_13905, ACP2YO_22620, ACP2YO_32805.
  Methanethiol <=> Hydrogen sulfide. Methanethiol + Oxygen + H2O <=> Hydrogen sulfide + Formaldehyde + Hydrogen peroxide (R01851, EC 1.8.3.4). Catalysed by methanethiol oxidase: ACP2YO_20205.
  Thiosulfate <=> Sulfite. Thiosulfate + Cyanide ion <=> Sulfite + Thiocyanate (R01931, EC 2.8.1.1). Catalysed by thiosulfate/3-mercaptopyruvate sulfurtransferase: ACP2YO_17270, sseA, ACP2YO_47320.
  Sulfite <=> Sulfate. Sulfite + H2O + 2 Ferricytochrome c <=> Sulfate + 2 Ferrocytochrome c + 2 H+ (R00528, EC 1.8.2.1). Catalysed by sulfite dehydrogenase (cytochrome) subunit B: ACP2YO_39305; sulfite dehydrogenase (cytochrome) subunit A: ACP2YO_03960, ACP2YO_39300.
  AMP <=> Adenine. AMP + H2O <=> Adenine + D-Ribose 5-phosphate (R00182, EC 3.2.2.4). Catalysed by AMP nucleosidase: ACP2YO_17710.
  Adenosine <=> Adenine. Adenosine + Orthophosphate <=> Adenine + alpha-D-Ribose 1-phosphate (R01561, EC 2.4.2.1). Catalysed by purine-nucleoside/S-methyl-5'-thioadenosine phosphorylase / adenosine deaminase: pgeF.
  AMP <=> Adenine. AMP + Diphosphate <=> Adenine + 5-Phospho-alpha-D-ribose 1-diphosphate (R00190, EC 2.4.2.7). Catalysed by adenine phosphoribosyltransferase: ACP2YO_11010.
  ATP <=> AMP. ATP + H2O <=> AMP + Diphosphate (R00087, EC 3.6.1.9). Catalysed by nucleoside triphosphate diphosphatase: mazG.
  ATP <=> 3',5'-Cyclic AMP. ATP <=> 3',5'-Cyclic AMP + Diphosphate (R00089, EC 4.6.1.1). Catalysed by adenylate cyclase: ACP2YO_06480, ACP2YO_17640, ACP2YO_20375, ACP2YO_22265, ACP2YO_28455, ACP2YO_34215, ACP2YO_34960, ACP2YO_35585, ACP2YO_37625, ACP2YO_37830, ACP2YO_39290, ACP2YO_43075, ACP2YO_43085, ACP2YO_43185, ACP2YO_45415, ACP2YO_46095, ACP2YO_47505.
  3',5'-Cyclic AMP <=> AMP. 3',5'-Cyclic AMP + H2O <=> AMP (R00191, EC 3.1.4.53). Catalysed by 3',5'-cyclic-AMP phosphodiesterase: ACP2YO_15335.
  dATP <=> dADP. dATP + Pyruvate <=> dADP + Phosphoenolpyruvate (R01138, EC 2.7.1.40). Catalysed by pyruvate kinase: pyk.
  dADP <=> dAMP. ATP + dAMP <=> ADP + dADP (R01547, EC 2.7.4.3). Catalysed by adenylate kinase: ACP2YO_19340.
  dAMP <=> Deoxyadenosine. dAMP + H2O <=> Deoxyadenosine + Orthophosphate (R02088, EC 3.1.3.5, 3.1.3.89). Catalysed by 5'-nucleotidase: ACP2YO_34905; 5'/3'-nucleotidase: surE; 5'-nucleotidase: ACP2YO_11260.
  Hydrogen sulfide <=> Sulfur. Hydrogen sulfide + NAD+ <=> Sulfur + NADH + H+ (R10419, EC 1.8.1.18). Catalysed by CoA-dependent NAD(P)H sulfur oxidoreductase: ACP2YO_07510.
  Hydrogen sulfide <=> Sulfur. Hydrogen sulfide + NADP+ <=> Sulfur + NADPH + H+ (R10438, EC 1.8.1.18). Catalysed by CoA-dependent NAD(P)H sulfur oxidoreductase: ACP2YO_07510.
  Dimethyl sulfone <=> Methanesulfonic acid. Dimethyl sulfone + 2 Reduced FMN + 2 Oxygen <=> Methanesulfonic acid + Formaldehyde + 2 FMN + 2 H2O (R10203, EC 1.14.14.35). Catalysed by dimethylsulfone monooxygenase: sfnG (ACP2YO_12370).
  Methanesulfonic acid <=> Sulfite. Methanesulfonic acid + Reduced FMN + Oxygen <=> FMN + Sulfite + H2O + Formaldehyde (R10206, EC 1.14.14.34, 1.14.14.5). Catalysed by FMN reductase: ACP2YO_42415; alkanesulfonate monooxygenase: ssuD (ACP2YO_07175), ACP2YO_12340, ACP2YO_32985, ACP2YO_47570.
  L-Methionine <=> Methanethiol. L-Methionine + H2O <=> Methanethiol + Ammonia + 2-Oxobutanoate (R00654, EC 4.4.1.11). Catalysed by methionine-gamma-lyase: ACP2YO_29395.
  Cob(II)yrinate a,c diamide <=> Cob(I)yrinate a,c diamide. 2 Cob(II)yrinate a,c diamide + Reduced FMN <=> 2 Cob(I)yrinate a,c diamide + FMN + 2 H+ (R05218, EC 1.16.8.-). Catalysed by cob(II)yrinic acid a,c-diamide reductase: ACP2YO_04225.
  Cob(I)yrinate a,c diamide <=> Adenosyl cobyrinate a,c diamide. Cob(I)yrinate a,c diamide + ATP <=> Adenosyl cobyrinate a,c diamide + Triphosphate (R05220, EC 2.5.1.17). Catalysed by cob(I)alamin adenosyltransferase: ACP2YO_05630; cob(I)alamin adenosyltransferase: cobO.
  1-(5'-Phosphoribosyl)-5-amino-4-imidazolecarboxamide <=> 5-Amino-4-imidazolecarboxyamide. 1-(5'-Phosphoribosyl)-5-amino-4-imidazolecarboxamide + Diphosphate <=> 5-Amino-4-imidazolecarboxyamide + 5-Phospho-alpha-D-ribose 1-diphosphate (R04378, EC 2.4.2.7). Catalysed by adenine phosphoribosyltransferase: ACP2YO_11010.
  IMP <=> GMP. IMP + Ammonia + NADP+ <=> GMP + NADPH + H+ (R01134, EC 1.7.1.7). Catalysed by GMP reductase: ACP2YO_28305.
  Dimethylallyl diphosphate <=> tRNA containing 6-isopentenyladenosine. Dimethylallyl diphosphate + tRNA adenine <=> Diphosphate + tRNA containing 6-isopentenyladenosine (R01122, EC 2.5.1.75). Catalysed by tRNA dimethylallyltransferase: miaA (ACP2YO_37670).
  D-Fructose <=> D-Fructose 6-phosphate. ATP + D-Fructose <=> ADP + D-Fructose 6-phosphate (R00760, EC 2.7.1.4). Catalysed by fructokinase: ACP2YO_09975.
  D-Fructose 1-phosphate <=> Glycerone phosphate. D-Fructose 1-phosphate <=> Glycerone phosphate + D-Glyceraldehyde (R02568, EC 4.1.2.13). Catalysed by fructose-bisphosphate aldolase, class I: ACP2YO_43585; fructose-bisphosphate aldolase, class II: fba.
  D-Mannose <=> D-Mannose 6-phosphate. Protein N(pi)-phospho-L-histidine + D-Mannose <=> Protein histidine + D-Mannose 6-phosphate (R02630, EC 2.7.1.191). Catalysed by mannose PTS system EIIA component: ACP2YO_04355.
  alpha-D-Glucose <=> beta-D-Glucose (R01602, EC 5.1.3.3). Catalysed by aldose 1-epimerase: ACP2YO_10390.
  beta-D-Glucose <=> beta-D-Glucose 6-phosphate. Polyphosphate + beta-D-Glucose <=> Polyphosphate + beta-D-Glucose 6-phosphate (R02187, EC 2.7.1.63). Catalysed by polyphosphate glucokinase: ACP2YO_26445.
  CTP <=> CMP. CTP + H2O <=> CMP + Diphosphate (R00515, EC 3.6.1.9, 3.6.1.-). Catalysed by nucleoside triphosphate diphosphatase: mazG; nucleoside triphosphate pyrophosphatase: ACP2YO_01155, ACP2YO_44900.
  CMP <=> Cytidine. CMP + H2O <=> Cytidine + Orthophosphate (R00511, EC 3.1.3.5). Catalysed by 5'-nucleotidase: ACP2YO_34905; 5'/3'-nucleotidase: surE.
  CDP <=> CMP. ATP + CMP <=> ADP + CDP (R00512, EC 2.7.4.25). Catalysed by CMP/dCMP kinase: cmk (ACP2YO_00535).
  dCTP <=> dUTP. dCTP + H2O <=> dUTP + Ammonia (R02325, EC 3.5.4.13). Catalysed by dCTP deaminase: ACP2YO_45570.
  dUDP <=> dUMP. ATP + dUMP <=> ADP + dUDP (R02098, EC 2.7.4.9). Catalysed by dTMP kinase: tmk.
  L-Lysine <=> (3S)-3,6-Diaminohexanoate (R00461, EC 5.4.3.2). Catalysed by lysine 2,3-aminomutase: ACP2YO_25545.
  D-Lysine <=> 6-Amino-2-oxohexanoate. D-Lysine + 2-Oxo acid <=> 6-Amino-2-oxohexanoate + D-Amino acid (R02851, EC 2.6.1.21). Catalysed by D-alanine transaminase: ACP2YO_41035.
  Cadaverine <=> 5-Aminopentanal. Cadaverine + H2O + Oxygen <=> 5-Aminopentanal + Ammonia + Hydrogen peroxide (R06740, EC 1.4.3.21). Catalysed by primary-amine oxidase: ACP2YO_30020.
  L-Serine <=> 5,10-Methylenetetrahydromethanopterin. L-Serine + 5,6,7,8-Tetrahydromethanopterin <=> 5,10-Methylenetetrahydromethanopterin + Glycine + H2O (R09099, EC 2.1.2.1). Catalysed by glycine hydroxymethyltransferase: glyA.
  D-Glycerate <=> 2-Hydroxy-3-oxopropanoate. D-Glycerate + NAD+ <=> 2-Hydroxy-3-oxopropanoate + NADH + H+ (R01745, EC 1.1.1.60). Catalysed by 2-hydroxy-3-oxopropionate reductase: ACP2YO_30300, ACP2YO_46210.
  D-Glycerate <=> 2-Hydroxy-3-oxopropanoate. D-Glycerate + NADP+ <=> 2-Hydroxy-3-oxopropanoate + NADPH + H+ (R01747, EC 1.1.1.60). Catalysed by 2-hydroxy-3-oxopropionate reductase: ACP2YO_30300, ACP2YO_46210.
  N-Acetyl-D-glucosamine <=> N-Acetyl-alpha-D-glucosamine 1-phosphate. N-Acetyl-D-glucosamine + ATP <=> N-Acetyl-alpha-D-glucosamine 1-phosphate + ADP (R08968, EC 2.7.1.162, 2.7.1.-). Catalysed by N-acetylmuramate 1-kinase: tsaE.
  Chitobiose <=> N-Acetyl-D-glucosamine. Chitobiose + H2O <=> 2 N-Acetyl-D-glucosamine (R00022, EC 3.2.1.52). Catalysed by beta-N-acetylhexosaminidase: ACP2YO_02635, nagZ (ACP2YO_23650).
  Uroporphyrinogen I <=> Coproporphyrinogen I. Uroporphyrinogen I <=> Coproporphyrinogen I + 4 CO2 (R04972, EC 4.1.1.37). Catalysed by uroporphyrinogen decarboxylase: hemE.
  Heme <=> Heme O. Heme + H2O + trans,trans-Farnesyl diphosphate <=> Heme O + Diphosphate (R07411, EC 2.5.1.141). Catalysed by heme o synthase: ACP2YO_45165.
  Heme O <=> Heme A. Heme O + H2O + 2 Acceptor <=> Heme A + 2 Reduced acceptor (R07412, EC 1.17.99.9). Catalysed by heme a synthase: ACP2YO_22590.
  Hydroxyproline <=> L-1-Pyrroline-3-hydroxy-5-carboxylate. Hydroxyproline + NAD+ <=> L-1-Pyrroline-3-hydroxy-5-carboxylate + NADH + H+ (R03291, EC 1.5.1.2). Catalysed by pyrroline-5-carboxylate reductase: proC.
  Hydroxyproline <=> L-1-Pyrroline-3-hydroxy-5-carboxylate. Hydroxyproline + NADP+ <=> L-1-Pyrroline-3-hydroxy-5-carboxylate + NADPH + H+ (R03293, EC 1.5.1.2). Catalysed by pyrroline-5-carboxylate reductase: proC.
  alpha-D-Ribose 1-phosphate <=> D-Ribose 5-phosphate (R01057, EC 5.4.2.2). Catalysed by phosphoglucomutase: pgm; phosphomannomutase / phosphoglucomutase: ACP2YO_03485.
  UMP <=> UTP. UTP + H2O <=> UMP + Diphosphate (R00662, EC 3.6.1.9, 3.6.1.-). Catalysed by nucleoside triphosphate diphosphatase: mazG; nucleoside triphosphate pyrophosphatase: ACP2YO_01155, ACP2YO_44900.
  UMP <=> Uridine. UMP + H2O <=> Uridine + Orthophosphate (R00963, EC 3.1.3.5). Catalysed by 5'-nucleotidase: ACP2YO_34905; 5'/3'-nucleotidase: surE.
  UMP <=> Uracil. UMP + Diphosphate <=> Uracil + 5-Phospho-alpha-D-ribose 1-diphosphate (R00966, EC 2.4.2.9). Catalysed by uracil phosphoribosyltransferase: upp (ACP2YO_29230), upp (ACP2YO_29245).
  Thiamin diphosphate <=> Thiamin triphosphate. Thiamin diphosphate + ADP <=> Thiamin triphosphate + AMP (R11319, EC 2.7.4.3). Catalysed by adenylate kinase: ACP2YO_19340.
  1-Phosphatidyl-D-myo-inositol <=> Inositol 1-phosphate. 1-Phosphatidyl-D-myo-inositol + H2O <=> Inositol 1-phosphate + 1,2-Diacyl-sn-glycerol (R03332, EC 3.1.4.3). Catalysed by phospholipase C: ACP2YO_05955, ACP2YO_21625.
  Inositol 1-phosphate <=> myo-Inositol. Inositol 1-phosphate + H2O <=> myo-Inositol + Orthophosphate (R01185, EC 3.1.3.25). Catalysed by myo-inositol-1(or 4)-monophosphatase: ACP2YO_40595, ACP2YO_43600.
  myo-Inositol <=> 2,4,6/3,5-Pentahydroxycyclohexanone. myo-Inositol + NAD+ <=> 2,4,6/3,5-Pentahydroxycyclohexanone + NADH + H+ (R01183, EC 1.1.1.18). Catalysed by myo-inositol 2-dehydrogenase / D-chiro-inositol 1-dehydrogenase: ACP2YO_46215.
  Menaquinone <=> Menaquinol. Menaquinone + H+ + NADH <=> Menaquinol + NAD+ (R02964, EC 1.6.5.2). Catalysed by NAD(P)H dehydrogenase (quinone): wrbA (ACP2YO_40860).
  4-Hydroxybenzoate <=> 3,4-Dihydroxybenzoate. 4-Hydroxybenzoate + Oxygen + NADPH + H+ <=> 3,4-Dihydroxybenzoate + NADP+ + H2O (R01298, EC 1.14.13.2). Catalysed by p-hydroxybenzoate 3-monooxygenase: pobA (ACP2YO_45730).
  2-Polyprenyl-6-methoxyphenol <=> 2-Polyprenyl-6-methoxy-1,4-benzoquinone. 2-Polyprenyl-6-methoxyphenol + Oxygen <=> 2-Polyprenyl-6-methoxy-1,4-benzoquinone + H2O (R08773, EC 1.14.13.-). Catalysed by 2-octaprenyl-6-methoxyphenol hydroxylase: ACP2YO_01340, ACP2YO_24230.
  2-Polyprenyl-6-methoxy-1,4-benzoquinone <=> 2-Polyprenyl-3-methyl-6-methoxy-1,4-benzoquinone. 2-Polyprenyl-6-methoxy-1,4-benzoquinone + S-Adenosyl-L-methionine <=> 2-Polyprenyl-3-methyl-6-methoxy-1,4-benzoquinone + S-Adenosyl-L-homocysteine (R08774). Catalysed by demethylmenaquinone methyltransferase / 2-methoxy-6-polyprenyl-1,4-benzoquinol methylase: ubiE.
  Links Ubiquinol and Ubiquinone. 2 Ubiquinol + Oxygen + 4 H+ <=> 2 Ubiquinone + 2 H2O + 4 H+ (R11325, EC 7.1.1.7). Catalysed by cytochrome bd ubiquinol oxidase subunit I: ACP2YO_03440, ACP2YO_41915; cytochrome bd ubiquinol oxidase subunit II: cydB (ACP2YO_03435), cydB (ACP2YO_41910).
  Links Ubiquinol and Ubiquinone. 2 Ubiquinol + Oxygen + 8 H+ <=> 2 Ubiquinone + 2 H2O + 8 H+ (R11335, EC 7.1.1.3). Catalysed by cytochrome o ubiquinol oxidase subunit II: cyoA (ACP2YO_27975), cyoA (ACP2YO_43145), cyoA (ACP2YO_46715); cytochrome o ubiquinol oxidase subunit I: cyoB (ACP2YO_27970), cyoB (ACP2YO_43140), cyoB (ACP2YO_46720).
  meso-2,6-Diaminoheptanedioate <=> UDP-N-acetylmuramoyl-L-alanyl-gamma-D-glutamyl-meso-2,6-diaminopimelate. ATP + UDP-N-acetylmuramoyl-L-alanyl-D-glutamate + meso-2,6-Diaminoheptanedioate <=> ADP + Orthophosphate + UDP-N-acetylmuramoyl-L-alanyl-gamma-D-glutamyl-meso-2,6-diaminopimelate (R02788, EC 6.3.2.13). Catalysed by UDP-N-acetylmuramoyl-L-alanyl-D-glutamate--2,6-diaminopimelate ligase: ACP2YO_38115.
  UDP-N-acetylmuramoyl-L-alanyl-gamma-D-glutamyl-meso-2,6-diaminopimelate <=> UDP-N-acetylmuramoyl-L-alanyl-D-glutamyl-6-carboxy-L-lysyl-D-alanyl-D-alanine. ATP + UDP-N-acetylmuramoyl-L-alanyl-gamma-D-glutamyl-meso-2,6-diaminopimelate + D-Alanyl-D-alanine <=> ADP + Orthophosphate + UDP-N-acetylmuramoyl-L-alanyl-D-glutamyl-6-carboxy-L-lysyl-D-alanyl-D-alanine (R04617, EC 6.3.2.10). Catalysed by UDP-N-acetylmuramoyl-tripeptide--D-alanyl-D-alanine ligase: ACP2YO_38110.
  UDP-N-acetylmuramoyl-L-alanyl-D-glutamyl-6-carboxy-L-lysyl-D-alanyl-D-alanine <=> Undecaprenyl-diphospho-N-acetylmuramoyl-L-alanyl-D-glutamyl-meso-2,6-diaminopimeloyl-D-alanyl-D-alanine. UDP-N-acetylmuramoyl-L-alanyl-D-glutamyl-6-carboxy-L-lysyl-D-alanyl-D-alanine + di-trans,poly-cis-Undecaprenyl phosphate <=> UMP + Undecaprenyl-diphospho-N-acetylmuramoyl-L-alanyl-D-glutamyl-meso-2,6-diaminopimeloyl-D-alanyl-D-alanine (R05630, EC 2.7.8.13). Catalysed by phospho-N-acetylmuramoyl-pentapeptide-transferase: mraY (ACP2YO_38105).
  Undecaprenyl-diphospho-N-acetylmuramoyl-L-alanyl-D-glutamyl-meso-2,6-diaminopimeloyl-D-alanyl-D-alanine <=> Undecaprenyl-diphospho-N-acetylmuramoyl-(N-acetylglucosamine)-L-alanyl-D-glutamyl-meso-2,6-diaminopimeloyl-D-alanyl-D-alanine. Undecaprenyl-diphospho-N-acetylmuramoyl-L-alanyl-D-glutamyl-meso-2,6-diaminopimeloyl-D-alanyl-D-alanine + UDP-N-acetyl-alpha-D-glucosamine <=> Undecaprenyl-diphospho-N-acetylmuramoyl-(N-acetylglucosamine)-L-alanyl-D-glutamyl-meso-2,6-diaminopimeloyl-D-alanyl-D-alanine + UDP (R05032, EC 2.4.1.227). Catalysed by UDP-N-acetylglucosamine--N-acetylmuramyl-(pentapeptide) pyrophosphoryl-undecaprenol N-acetylglucosamine transferase: murG (ACP2YO_38090).
  UDP-glucose <=> D-Glucose 1-phosphate. UDP-glucose + H2O <=> UMP + D-Glucose 1-phosphate (R00287, EC 3.6.1.9). Catalysed by nucleoside triphosphate diphosphatase: mazG.
  Sucrose <=> D-Glucose + D-Fructose. Sucrose + H2O <=> D-Fructose + D-Glucose (R00801, EC 3.2.1.20). Catalysed by alpha-glucosidase: ACP2YO_47465.
  UDP-glucose <=> alpha,alpha'-Trehalose 6-phosphate. UDP-glucose + alpha-D-Glucose 6-phosphate <=> UDP + alpha,alpha'-Trehalose 6-phosphate (R02737, EC 2.4.1.15). Catalysed by trehalose 6-phosphate synthase: ACP2YO_02970.
  alpha,alpha'-Trehalose 6-phosphate <=> alpha,alpha-Trehalose. alpha,alpha'-Trehalose 6-phosphate + H2O <=> alpha,alpha-Trehalose + Orthophosphate (R02778, EC 3.1.3.12). Catalysed by trehalose 6-phosphate phosphatase: otsB (ACP2YO_02965).
  Cellobiose <=> D-Glucose. Cellobiose + H2O <=> 2 D-Glucose (R00306, EC 3.2.1.21). Catalysed by beta-glucosidase: ACP2YO_39445.
  Cellulose <=> Cellodextrin. Cellulose + H2O <=> Cellulose + Cellodextrin (R11307, EC 3.2.1.4). Catalysed by endoglucanase: ACP2YO_29770.
  Cellodextrin <=> Cellobiose. Cellodextrin + (n-2) H2O <=> (n-2) D-Glucose + Cellobiose (R02887, EC 3.2.1.21). Catalysed by beta-glucosidase: ACP2YO_39445.
  Cellodextrin <=> Cellobiose (R11308, EC 3.2.1.4). Catalysed by endoglucanase: ACP2YO_29770.
  beta-D-Glucoside <=> D-Glucose. beta-D-Glucoside + H2O <=> D-Glucose + ROH (R03527, EC 3.2.1.21). Catalysed by beta-glucosidase: ACP2YO_39445.
  D-Glucuronolactone <=> D-Glucarate. D-Glucuronolactone + NAD+ + 2 H2O <=> D-Glucarate + NADH + H+ (R02957, EC 1.2.1.3). Catalysed by aldehyde dehydrogenase (NAD+): ACP2YO_10205, ACP2YO_29950, ACP2YO_32300, ACP2YO_32395, ACP2YO_41145.
  D-Glucarate <=> 5-Dehydro-4-deoxy-D-glucarate. D-Glucarate <=> 5-Dehydro-4-deoxy-D-glucarate + H2O (R02752, EC 4.2.1.40). Catalysed by glucarate dehydratase: gudD (ACP2YO_10350).
  5-Dehydro-4-deoxy-D-glucarate <=> 2,5-Dioxopentanoate. 5-Dehydro-4-deoxy-D-glucarate <=> 2,5-Dioxopentanoate + H2O + CO2 (R02279, EC 4.2.1.41). Catalysed by 5-dehydro-4-deoxyglucarate dehydratase: kdgD (ACP2YO_10355).
  2,5-Dioxopentanoate <=> 2-Oxoglutarate. 2,5-Dioxopentanoate + NAD+ + H2O <=> 2-Oxoglutarate + NADH + H+ (R11768, EC 1.2.1.-). Catalysed by alpha-ketoglutaric semialdehyde dehydrogenase: ACP2YO_10345.
  D-Glucarate <=> 2-Dehydro-3-deoxy-D-glucarate. D-Glucarate <=> 2-Dehydro-3-deoxy-D-glucarate + H2O (R08056, EC 4.2.1.40). Catalysed by glucarate dehydratase: gudD.
  2-Dehydro-3-deoxy-L-arabinonate <=> 2,5-Dioxopentanoate. 2-Dehydro-3-deoxy-L-arabinonate <=> 2,5-Dioxopentanoate + H2O (R02278, EC 4.2.1.43). Catalysed by 2-keto-3-deoxy-L-arabinonate dehydratase: ACP2YO_45510.
  O-Succinyl-L-homoserine <=> L-Homocysteine. O-Succinyl-L-homoserine + Hydrogen sulfide <=> L-Homocysteine + Succinate (R01288, EC 2.5.1.-). Catalysed by O-succinylhomoserine sulfhydrylase: ACP2YO_45575.
  Indole-3-acetaldehyde <=> Indole-3-acetate. Indole-3-acetaldehyde + NAD+ + H2O <=> Indole-3-acetate + NADH + H+ (R02678, EC 1.2.1.3). Catalysed by aldehyde dehydrogenase (NAD+): ACP2YO_10205, ACP2YO_29950, ACP2YO_32300, ACP2YO_32395, ACP2YO_41145.
  (Indol-3-yl)acetamide <=> Indole-3-acetate. (Indol-3-yl)acetamide + H2O <=> Indole-3-acetate + Ammonia (R03096, EC 3.5.1.4, 3.5.1.-). Catalysed by amidase: ACP2YO_17125, ACP2YO_17705, ACP2YO_29730, ACP2YO_30565, ACP2YO_30605, ACP2YO_31915, ACP2YO_38725, ACP2YO_45945, ACP2YO_47040; indoleacetamide hydrolase: iaaH (ACP2YO_31970).
  (Indol-3-yl)acetamide <=> 3-Indoleacetonitrile. (Indol-3-yl)acetamide <=> 3-Indoleacetonitrile + H2O (R04020, EC 4.2.1.84). Catalysed by nitrile hydratase subunit alpha: nthA (ACP2YO_24665); nitrile hydratase subunit beta: nthB (ACP2YO_24670).
  3-Indoleacetonitrile <=> Indole-3-acetate. 3-Indoleacetonitrile + 2 H2O <=> Indole-3-acetate + Ammonia (R03093, EC 3.5.5.1). Catalysed by nitrilase: ACP2YO_21800.
  Benzoyl-CoA <=> Benzoate. ATP + Benzoate + CoA <=> AMP + Diphosphate + Benzoyl-CoA (R01422, EC 6.2.1.25). Catalysed by 4-hydroxybenzoate-CoA ligase: ACP2YO_04620.
  4-Hydroxybenzoyl-CoA <=> 4-Hydroxybenzoate. ATP + 4-Hydroxybenzoate + CoA <=> AMP + Diphosphate + 4-Hydroxybenzoyl-CoA (R01300, EC 6.2.1.27). Catalysed by 4-hydroxybenzoate-CoA ligase: ACP2YO_04620.
  4-Hydroxybenzoyl-CoA <=> 4-Hydroxybenzoate. 4-Hydroxybenzoyl-CoA + H2O <=> 4-Hydroxybenzoate + CoA (R01301, EC 3.1.2.23). Catalysed by 4-hydroxybenzoyl-CoA thioesterase: ACP2YO_14580, ACP2YO_45690.
  Phenylacetyl-CoA <=> Phenylacetic acid. Phenylacetyl-CoA + H2O <=> Phenylacetic acid + CoA (R09840, EC 3.1.2.-). Catalysed by acyl-CoA thioesterase: paaI (ACP2YO_03730), paaI (ACP2YO_31980).
  3-Oxoadipate <=> 2-Maleylacetate. 3-Oxoadipate + NAD+ <=> 2-Maleylacetate + NADH + H+ (R02988, EC 1.3.1.32). Catalysed by maleylacetate reductase: ACP2YO_03240, ACP2YO_08150, ACP2YO_09640, ACP2YO_29835, ACP2YO_39450.
  3-Oxoadipate <=> 2-Maleylacetate. 3-Oxoadipate + NADP+ <=> 2-Maleylacetate + NADPH + H+ (R02989, EC 1.3.1.32). Catalysed by maleylacetate reductase: ACP2YO_03240, ACP2YO_08150, ACP2YO_09640, ACP2YO_29835, ACP2YO_39450.
  L-Formylkynurenine <=> Formylanthranilate. L-Formylkynurenine + H2O <=> Formylanthranilate + L-Alanine (R03936, EC 3.7.1.3). Catalysed by kynureninase: kynU.
  Anthranilate <=> L-Kynurenine. L-Kynurenine + H2O <=> Anthranilate + L-Alanine (R00987, EC 3.7.1.3). Catalysed by kynureninase: kynU.
  3-Hydroxyanthranilate <=> Cinnavalininate. 2 3-Hydroxyanthranilate + 4 Oxygen <=> Cinnavalininate + 2 Superoxide + 2 Hydrogen peroxide + 2 H+ (R02670, EC 1.11.1.21, 1.11.1.6). Catalysed by catalase: ACP2YO_04200, ACP2YO_06605, ACP2YO_35265, ACP2YO_39525; catalase-peroxidase: katG.
  Nicotinate D-ribonucleotide <=> Nicotinate. Nicotinate D-ribonucleotide + Diphosphate + ADP + Orthophosphate <=> Nicotinate + 5-Phospho-alpha-D-ribose 1-diphosphate + ATP + H2O + H+ (R01724, EC 6.3.4.21). Catalysed by nicotinate phosphoribosyltransferase: pncB (ACP2YO_32800).
  Nicotinate <=> Nicotinamide. Nicotinamide + H2O <=> Nicotinate + Ammonia (R01268, EC 3.5.1.19). Catalysed by nicotinamidase/pyrazinamidase: pncA (ACP2YO_00950), pncA (ACP2YO_35200).
  Nicotinate D-ribonucleotide <=> Deamino-NAD+. Deamino-NAD+ + H2O <=> AMP + Nicotinate D-ribonucleotide (R03004, EC 3.6.1.22, 3.6.1.9). Catalysed by NAD+ diphosphatase: nudC (ACP2YO_03500); nucleoside triphosphate diphosphatase: mazG.
  Nicotinate D-ribonucleotide <=> Nicotinate D-ribonucleoside. Nicotinate D-ribonucleotide + H2O <=> Nicotinate D-ribonucleoside + Orthophosphate (R03346, EC 3.1.3.5). Catalysed by 5'-nucleotidase: ACP2YO_34905; 5'/3'-nucleotidase: surE.
  NAD+ <=> NADP+. ATP + NAD+ <=> ADP + NADP+ (R00104, EC 2.7.1.23). Catalysed by NAD+ kinase: ACP2YO_18440.
  NAD+ <=> Nicotinamide. NAD+ + Histone N6-acetyl-L-lysine + H2O <=> Nicotinamide + Histone-L-lysine + O-Acetyl-ADP-ribose + H+ (R10633, EC 2.3.1.286). Catalysed by NAD-dependent protein deacetylase/lipoamidase: ACP2YO_25415.
  NAD+ <=> Nicotinamide. NAD+ + Protein N6-acetyl-L-lysine + H2O <=> Nicotinamide + Protein lysine + O-Acetyl-ADP-ribose + H+ (R10634, EC 2.3.1.286). Catalysed by NAD-dependent protein deacetylase/lipoamidase: ACP2YO_25415.
  NAD+ <=> NADP+. NADPH + NAD+ + H+ <=> NADP+ + NADH + H+ (R13176, EC 7.1.1.1). Catalysed by proton-translocating NAD(P)+ transhydrogenase subunit alpha: ACP2YO_06120, ACP2YO_06125; proton-translocating NAD(P)+ transhydrogenase subunit beta: ACP2YO_06130.
  dGDP <=> dGTP. dGTP + Pyruvate <=> dGDP + Phosphoenolpyruvate (R01858, EC 2.7.1.40). Catalysed by pyruvate kinase: pyk.
  dGDP <=> dGMP. ATP + dGMP <=> ADP + dGDP (R02090, EC 2.7.4.8). Catalysed by guanylate kinase: gmk.
  dCDP <=> dCMP. ATP + dCMP <=> ADP + dCDP (R01665, EC 2.7.4.25). Catalysed by CMP/dCMP kinase: cmk.
  L-Alanine <=> Pyruvate. L-Alanine + NAD+ + H2O <=> Pyruvate + Ammonia + NADH + H+ (R00396, EC 1.4.1.1). Catalysed by alanine dehydrogenase: ald (ACP2YO_10305), ald (ACP2YO_12940).
  L-Alanine <=> L-Aspartate. L-Aspartate <=> L-Alanine + CO2 (R00397, EC 4.1.1.12). Catalysed by aspartate 4-decarboxylase: aspD.
  L-Alanine <=> D-Alanine (R00401, EC 5.1.1.1). Catalysed by alanine racemase: alr (ACP2YO_27040).
  2,3-Dihydroxytoluene <=> 2-Hydroxy-6-keto-2,4-heptadienoate. 2,3-Dihydroxytoluene + Oxygen <=> 2-Hydroxy-6-keto-2,4-heptadienoate (R04089, EC 1.13.11.2). Catalysed by catechol 2,3-dioxygenase: ACP2YO_03400.
  Formate <=> CO2. Formate + NAD+ <=> H+ + CO2 + NADH (R00519, EC 1.17.1.9). Catalysed by formate dehydrogenase major subunit: ACP2YO_29110, fdhF (ACP2YO_29135), fdhF (ACP2YO_30530); formate dehydrogenase iron-sulfur subunit: fdh3B (ACP2YO_29105), ACP2YO_30525; formate dehydrogenase subunit delta: ACP2YO_30540; formate dehydrogenase subunit gamma: ACP2YO_29100, ACP2YO_30520; formate dehydrogenase beta subunit: ACP2YO_29140.
  Formyl-CoA <=> Oxalyl-CoA. Oxalyl-CoA <=> Formyl-CoA + CO2 (R01908, EC 4.1.1.8). Catalysed by oxalyl-CoA decarboxylase: oxc (ACP2YO_30370).
  Formyl-CoA + Oxalate <=> Oxalyl-CoA + Formate. Formyl-CoA + Oxalate <=> Formate + Oxalyl-CoA (R07290, EC 2.8.3.16). Catalysed by formyl-CoA transferase: frc (ACP2YO_30375).
  Formate <=> Oxalate. Oxalate <=> Formate + CO2 (R00522, EC 4.1.1.2). Catalysed by oxalate decarboxylase: ACP2YO_11580, ACP2YO_21590, ACP2YO_29095.
  Links Coenzyme M + 5-Methyl-H4SPT and 2-(Methylthio)ethanesulfonate + Tetrahydrosarcinapterin. 5-Methyl-H4SPT + Coenzyme M + 2 Sodium cation(side 1) <=> Tetrahydrosarcinapterin + 2-(Methylthio)ethanesulfonate + 2 Sodium cation(side 2) (R12291, EC 7.2.1.4). Catalysed by tetrahydromethanopterin S-methyltransferase subunit H: ACP2YO_42685.
  4-Guanidinobutanamide <=> 4-Guanidinobutanoate. 4-Guanidinobutanamide + H2O <=> 4-Guanidinobutanoate + Ammonia (R03180, EC 3.5.1.4). Catalysed by amidase: ACP2YO_17125, ACP2YO_17705, ACP2YO_29730, ACP2YO_30565, ACP2YO_30605, ACP2YO_31915, ACP2YO_38725, ACP2YO_45945, ACP2YO_47040.
  D-Arginine <=> 5-Guanidino-2-oxopentanoate. D-Arginine + 2-Oxo acid <=> 5-Guanidino-2-oxopentanoate + D-Amino acid (R02924, EC 2.6.1.21). Catalysed by D-alanine transaminase: ACP2YO_41035.
  L-Arginine <=> 5-Guanidino-2-oxopentanoate. L-Arginine + H2O + Oxygen <=> 5-Guanidino-2-oxopentanoate + Ammonia + Hydrogen peroxide (R11604, EC 1.4.3.25). Catalysed by L-arginine oxidase: ACP2YO_03010.
  L-Arginine <=> Octopine. Octopine + H2O + Acceptor <=> L-Arginine + Pyruvate + Reduced acceptor (R12707). Catalysed by octopine oxidase subunit A: ACP2YO_36675; octopine oxidase subunit B: ACP2YO_36685.
  Indole <=> L-Tryptophan. L-Serine + Indole <=> L-Tryptophan + H2O (R00674, EC 4.2.1.20). Catalysed by tryptophan synthase alpha chain: trpA; tryptophan synthase beta chain: trpB.
  3-Dehydroshikimate <=> Shikimate. Shikimate + PQQ <=> 3-Dehydroshikimate + PQQH2 (R02415, EC 1.1.5.8). Catalysed by quinate dehydrogenase (quinone): ACP2YO_43200, ACP2YO_44180.
  Pyridoxal phosphate <=> Pyridoxamine phosphate. Pyridoxamine phosphate + H2O + Oxygen <=> Pyridoxal phosphate + Ammonia + Hydrogen peroxide (R00277, EC 1.4.3.5). Catalysed by pyridoxamine 5'-phosphate oxidase: pdxH.
  Pyridoxamine phosphate <=> Pyridoxamine. ATP + Pyridoxamine <=> ADP + Pyridoxamine phosphate (R02493, EC 2.7.1.35). Catalysed by pyridoxine kinase: pdxY.
  D-Gluconic acid <=> D-Glucono-1,5-lactone. D-Glucono-1,5-lactone + H2O <=> D-Gluconic acid (R01519, EC 3.1.1.17). Catalysed by gluconolactonase: ACP2YO_10090, ACP2YO_10690, ACP2YO_32295, ACP2YO_32450, ACP2YO_38620.
  D-Glucono-1,5-lactone <=> D-Glucose. D-Glucose + Quinone <=> D-Glucono-1,5-lactone + Hydroquinone (R00305, EC 1.1.5.9). Catalysed by glucose dehydrogenase: ACP2YO_18935.
  D-Glucono-1,5-lactone <=> beta-D-Glucose. beta-D-Glucose + NAD+ <=> D-Glucono-1,5-lactone + NADH + H+ (R01520, EC 1.1.1.47). Catalysed by glucose 1-dehydrogenase: ACP2YO_10425.
  D-Glucono-1,5-lactone <=> beta-D-Glucose. beta-D-Glucose + NADP+ <=> D-Glucono-1,5-lactone + NADPH + H+ (R01521, EC 1.1.1.47). Catalysed by glucose 1-dehydrogenase: ACP2YO_10425.
  D-Glucono-1,5-lactone <=> D-Glucose. D-Glucose + Ubiquinone <=> D-Glucono-1,5-lactone + Ubiquinol (R06620, EC 1.1.5.2). Catalysed by quinoprotein glucose dehydrogenase: ACP2YO_17110.
  D-Gluconic acid <=> 6-Phospho-D-gluconate. ATP + D-Gluconic acid <=> ADP + 6-Phospho-D-gluconate (R01737, EC 2.7.1.12). Catalysed by gluconokinase: ACP2YO_38875.
  2-Dehydro-3-deoxy-D-gluconate <=> (4S)-4,6-Dihydroxy-2,5-dioxohexanoate. 2-Dehydro-3-deoxy-D-gluconate + NAD+ <=> (4S)-4,6-Dihydroxy-2,5-dioxohexanoate + NADH + H+ (R01542, EC 1.1.1.127). Catalysed by 2-dehydro-3-deoxy-D-gluconate 5-dehydrogenase: ACP2YO_25695.
  O-Phospho-L-serine <=> L-Cysteine. O-Phospho-L-serine + Hydrogen sulfide <=> L-Cysteine + Orthophosphate (R07274, EC 2.5.1.47). Catalysed by cysteine synthase: ACP2YO_02610, cysK, ACP2YO_24970, ACP2YO_34205.
  3-Phosphonopyruvate <=> Pyruvate. 3-Phosphonopyruvate + H2O <=> Pyruvate + Orthophosphate (R08200, EC 3.11.1.3). Catalysed by phosphonopyruvate hydrolase: ACP2YO_11910, ACP2YO_13850.

This pathway is Metabolic pathways - Bradyrhizobium genosp. P.
KEGG pathway bgep01100
